Lipoic acid metabolism - Corynebacterium pseudotuberculosis 316
KEGG pathway cpg00785
Organism: Corynebacterium pseudotuberculosis 316 (Prokaryotes > Bacteria > Actinomycetota > Corynebacterium)
Genes are placed on KEGG's reference pathway by orthology. The organism may not use every step.
Class: Metabolism > Metabolism of cofactors and vitamins

[Lipoic acid biosynthesis, plants and bacteria, octanoyl-ACP => dihydrolipoyl-E2/H (module M00881, complete in this genome)]
1. Octanoyl-[acp] => [Lipoyl-carrier protein E2]-N6-octanoyl-L-lysine. Octanoyl-[acp] + Lipoyl-carrier protein E2 <=> [Lipoyl-carrier protein E2]-N6-octanoyl-L-lysine + Acyl-carrier protein (R12427, EC 2.3.1.181). Catalysed by lipoyl(octanoyl) transferase: lipB (CP316_07425).
2. [Lipoyl-carrier protein E2]-N6-octanoyl-L-lysine => Enzyme N6-(dihydrolipoyl)lysine. [Lipoyl-carrier protein E2]-N6-octanoyl-L-lysine + [Fe-S] cluster scaffold protein carrying a [4Fe-4S]2+ cluster + 2 S-Adenosyl-L-methionine + 2 Reduced [2Fe-2S] ferredoxin + 8 H+ <=> Enzyme N6-(dihydrolipoyl)lysine + [Fe-S] cluster scaffold protein + 2 Hydrogen sulfide + 4 Fe2+ + 2 L-Methionine + 2 5'-Deoxyadenosine + 2 Oxidized [2Fe-2S] ferredoxin (R12423, EC 2.8.1.8). Catalysed by lipoyl synthase: lipA (CP316_07430).
3. From the substrate of step 1: Octanoyl-[acp] => [Glycine cleavage system H]-N6-octanoyl-L-lysine. Octanoyl-[acp] + Glycine cleavage system H <=> [Glycine cleavage system H]-N6-octanoyl-L-lysine + Acyl-carrier protein (R12428, EC 2.3.1.181). Catalysed by lipoyl(octanoyl) transferase: lipB.
4. [Glycine cleavage system H]-N6-octanoyl-L-lysine => Dihydrolipoylprotein. [Glycine cleavage system H]-N6-octanoyl-L-lysine + [Fe-S] cluster scaffold protein carrying a [4Fe-4S]2+ cluster + 2 S-Adenosyl-L-methionine + 2 Reduced [2Fe-2S] ferredoxin + 8 H+ <=> Dihydrolipoylprotein + [Fe-S] cluster scaffold protein + 2 Hydrogen sulfide + 4 Fe2+ + 2 L-Methionine + 2 5'-Deoxyadenosine + 2 Oxidized [2Fe-2S] ferredoxin (R12424, EC 2.8.1.8). Catalysed by lipoyl synthase: lipA.

[Glycine cleavage system (module M00621, complete in this genome)]
1. Glycine + Lipoylprotein <=> [Protein]-S8-aminomethyldihydrolipoyllysine + CO2 (R03425, EC 1.4.4.2). Catalysed by glycine cleavage system P protein (glycine dehydrogenase): gcvP (CP316_07405).
2. [Protein]-S8-aminomethyldihydrolipoyllysine + Tetrahydrofolate <=> Dihydrolipoylprotein + 5,10-Methylenetetrahydrofolate + Ammonia (R04125, EC 2.1.2.10). Catalysed by glycine cleavage system T protein (aminomethyltransferase): gcvT (CP316_07410).
3. Dihydrolipoylprotein <=> Lipoylprotein. Dihydrolipoylprotein + NAD+ <=> Lipoylprotein + NADH + H+ (R03815, EC 1.8.1.4). Catalysed by dihydrolipoyl dehydrogenase: lpdA (CP316_01290).
4. From the substrate of step 2: Glycine + Tetrahydrofolate => Ammonia + 5,10-Methylenetetrahydrofolate. Glycine + Tetrahydrofolate + NAD+ <=> 5,10-Methylenetetrahydrofolate + Ammonia + CO2 + NADH + H+ (R01221, EC 1.4.1.27). Catalysed by glycine cleavage system P protein (glycine dehydrogenase): gcvP; dihydrolipoyl dehydrogenase: lpdA; glycine cleavage system T protein (aminomethyltransferase): gcvT; glycine cleavage system H protein: gcvH (CP316_07415).

[Further reactions]
* Pyruvate + Thiamin diphosphate => 2-(alpha-Hydroxyethyl)thiamine diphosphate. Pyruvate + Thiamin diphosphate <=> 2-(alpha-Hydroxyethyl)thiamine diphosphate + CO2 (R00014, EC 1.2.4.1). Catalysed by pyruvate dehydrogenase E1 component: aceE (CP316_07650).
* 2-(alpha-Hydroxyethyl)thiamine diphosphate + Enzyme N6-(lipoyl)lysine <=> [Dihydrolipoyllysine-residue acetyltransferase] S-acetyldihydrolipoyllysine + Thiamin diphosphate (R03270, EC 1.2.4.1). Catalysed by pyruvate dehydrogenase E1 component: aceE.
* Enzyme N6-(dihydrolipoyl)lysine <=> Enzyme N6-(lipoyl)lysine. Enzyme N6-(dihydrolipoyl)lysine + NAD+ <=> Enzyme N6-(lipoyl)lysine + NADH + H+ (R07618, EC 1.8.1.4). Catalysed by dihydrolipoyl dehydrogenase: lpdA.
* 2-Oxoglutarate + Thiamin diphosphate => 3-Carboxy-1-hydroxypropyl-ThPP. 2-Oxoglutarate + Thiamin diphosphate <=> 3-Carboxy-1-hydroxypropyl-ThPP + CO2 (R00621, EC 1.2.4.2). Catalysed by multifunctional 2-oxoglutarate metabolism enzyme: CP316_04150.
* 3-Carboxy-1-hydroxypropyl-ThPP + Enzyme N6-(lipoyl)lysine <=> [Dihydrolipoyllysine-residue succinyltransferase] S-succinyldihydrolipoyllysine + Thiamin diphosphate (R03316, EC 1.2.4.2). Catalysed by multifunctional 2-oxoglutarate metabolism enzyme: CP316_04150.
* [Dihydrolipoyllysine-residue succinyltransferase] S-succinyldihydrolipoyllysine => Succinyl-CoA + Enzyme N6-(dihydrolipoyl)lysine. Succinyl-CoA + Enzyme N6-(dihydrolipoyl)lysine <=> CoA + [Dihydrolipoyllysine-residue succinyltransferase] S-succinyldihydrolipoyllysine (R02570, EC 2.3.1.61). Catalysed by multifunctional 2-oxoglutarate metabolism enzyme: CP316_04150.

[Modules complete in this genome]
* Glycine cleavage system (M00621)
* Lipoic acid biosynthesis, plants and bacteria, octanoyl-ACP => dihydrolipoyl-E2/H (M00881)
